AGORA2 Escherichia coli 536: Transport, periplasmatic (part 1 of 6)
Organism: Escherichia coli 536
1143 reactions.

- 1,5-Diaminopentane [extracellular space] <=> 1,5-Diaminopentane [periplasm]. 1,5-Diaminopentane diffusion extracellular to periplasm, no gene assigned.
- 1,5-Diaminopentane [cytosol] + proton [periplasm] + L-lysine [periplasm] <=> 1,5-Diaminopentane [periplasm] + proton [cytosol] + L-lysine [cytosol]. Lysine/Cadaverine antiporter, periplasmatic, no gene assigned.
- proton [periplasm] + L-lysine [periplasm] <=> proton [cytosol] + L-lysine [cytosol]. L-lysine reversible transport via proton symport, periplasmatic, no gene assigned.
- proton [periplasm] + L-lysine [cytosol] => proton [cytosol] + L-lysine [periplasm]. L-lysine transport out via proton antiport (cytoplasm to extracellular), periplasmatic, no gene assigned.
- L-lysine [extracellular space] <=> L-lysine [periplasm]. L-lysine diffusion extracellular to periplasm, no gene assigned.
- 1,5-Diaminopentane [cytosol] => 1,5-Diaminopentane [periplasm]. 1,5-Diaminopentane (cadaverine) export, periplasmatic, no gene assigned.
- 1-hydroxy S-ibuprofen-glucuronide [extracellular space] <=> 1-hydroxy S-ibuprofen-glucuronide [periplasm]. 1-hydroxy S-ibuprofen-glucuronide diffusion extracellular to periplasm, no gene assigned.
- 1-hydroxy S-ibuprofen-glucuronide [periplasm] + proton [periplasm] => 1-hydroxy S-ibuprofen-glucuronide [cytosol] + proton [cytosol]. Glucuronate transport in via proton symport (in),1-hydroxy S-ibuprofen-glucuronide, periplasmatic, no gene assigned.
- 1-hydroxy S-ibuprofen [cytosol] => 1-hydroxy S-ibuprofen [periplasm]. beta-glucuronidase reaction product export,1-hydroxy S-ibuprofen, periplasmatic, no gene assigned.
- 1-hydroxy S-ibuprofen [extracellular space] <=> 1-hydroxy S-ibuprofen [periplasm]. 1-hydroxy S-ibuprofen diffusion extracellular to periplasm, no gene assigned.
- 1-OH-midazolam-glucuronide [extracellular space] <=> 1-OH-midazolam-glucuronide [periplasm]. 1-OH-midazolam-glucuronide diffusion extracellular to periplasm, no gene assigned.
- 1-OH-midazolam-glucuronide [periplasm] + proton [periplasm] => 1-OH-midazolam-glucuronide [cytosol] + proton [cytosol]. Glucuronate transport in via proton symport 1-OH-midazolam-glucuronide, periplasmatic, no gene assigned.
- 1-OH-midazolam [cytosol] => 1-OH-midazolam [periplasm]. beta-glucuronidase reaction product export 1-OH-midazolam, periplasmatic, no gene assigned.
- 1-OH-midazolam [extracellular space] <=> 1-OH-midazolam [periplasm]. 1-OH-midazolam diffusion extracellular to periplasm, no gene assigned.
- 2-Dehydro-3-deoxy-D-gluconate [extracellular space] <=> 2-Dehydro-3-deoxy-D-gluconate [periplasm]. 2-Dehydro-3-deoxy-D-gluconate diffusion extracellular to periplasm, no gene assigned.
- 2-Dehydro-3-deoxy-D-gluconate [periplasm] + proton [periplasm] <=> 2-Dehydro-3-deoxy-D-gluconate [cytosol] + proton [cytosol]. 2-dehydro-3-deoxy-D-gluconate transport via proton symport, reversible, periplasmatic, no gene assigned.
- 2-Demethylmenaquinone 8 [extracellular space] <=> 2-Demethylmenaquinone 8 [periplasm]. 2-Demethylmenaquinone 8 diffusion extracellular to periplasm, no gene assigned.
- 2-Demethylmenaquinone 8 [periplasm] + ATP [cytosol] + Water [cytosol] => 2-Demethylmenaquinone 8 [cytosol] + ADP [cytosol] + proton [cytosol] + hydrogenphosphate [cytosol]. 2-Demethylmenaquinone 8 uptake via ABC transporter, periplasmatic, no gene assigned.
- 2-hydroxy-atorvastatin-acyl-glucuronide [extracellular space] <=> 2-hydroxy-atorvastatin-acyl-glucuronide [periplasm]. 2-hydroxy-atorvastatin-acyl-glucuronide diffusion extracellular to periplasm, no gene assigned.
- 2-hydroxy-atorvastatin-acyl-glucuronide [periplasm] + proton [periplasm] => 2-hydroxy-atorvastatin-acyl-glucuronide [cytosol] + proton [cytosol]. Glucuronate transport in via proton symport 2-hydroxy-atorvastatin-acyl-glucuronide, periplasmatic, no gene assigned.
- 2-hydroxy-atorvastatin-acid / ortho-hydroxy-atorvastatin acid [cytosol] => 2-hydroxy-atorvastatin-acid / ortho-hydroxy-atorvastatin acid [periplasm]. beta-glucuronidase reaction product export 2-hydroxy-atorvastatin-acid / ortho-hydroxy-atorvastatin acid, periplasmatic, no gene assigned.
- 2-hydroxy-atorvastatin-acid / ortho-hydroxy-atorvastatin acid [extracellular space] <=> 2-hydroxy-atorvastatin-acid / ortho-hydroxy-atorvastatin acid [periplasm]. 2-hydroxy-atorvastatin-acid / ortho-hydroxy-atorvastatin acid diffusion extracellular to periplasm, no gene assigned.
- 2-hydroxy-atorvastatin-lactone-glucuronide [extracellular space] <=> 2-hydroxy-atorvastatin-lactone-glucuronide [periplasm]. 2-hydroxy-atorvastatin-lactone-glucuronide diffusion extracellular to periplasm, no gene assigned.
- 2-hydroxy-atorvastatin-lactone-glucuronide [periplasm] + proton [periplasm] => 2-hydroxy-atorvastatin-lactone-glucuronide [cytosol] + proton [cytosol]. Glucuronate transport in via proton symport 2-hydroxy-atorvastatin-lactone-glucuronide, periplasmatic, no gene assigned.
- 2-hydroxy-atorvastatin-lactone / ortho-hydroxy-atorvastatin lactone [cytosol] => 2-hydroxy-atorvastatin-lactone / ortho-hydroxy-atorvastatin lactone [periplasm]. beta-glucuronidase reaction product export 2-hydroxy-atorvastatin-lactone / ortho-hydroxy-atorvastatin lactone, periplasmatic, no gene assigned.
- 2-hydroxy-atorvastatin-lactone / ortho-hydroxy-atorvastatin lactone [extracellular space] <=> 2-hydroxy-atorvastatin-lactone / ortho-hydroxy-atorvastatin lactone [periplasm]. 2-hydroxy-atorvastatin-lactone / ortho-hydroxy-atorvastatin lactone diffusion extracellular to periplasm, no gene assigned.
- 2-hydroxy S-ibuprofen-glucuronide [extracellular space] <=> 2-hydroxy S-ibuprofen-glucuronide [periplasm]. 2-hydroxy S-ibuprofen-glucuronide diffusion extracellular to periplasm, no gene assigned.
- 2-hydroxy S-ibuprofen-glucuronide [periplasm] + proton [periplasm] => 2-hydroxy S-ibuprofen-glucuronide [cytosol] + proton [cytosol]. Glucuronate transport in via proton symport (in),2-hydroxy S-ibuprofen-glucuronide, periplasmatic, no gene assigned.
- 2-hydroxy-S-ibuprofen [cytosol] => 2-hydroxy-S-ibuprofen [periplasm]. beta-glucuronidase reaction product export,2-hydroxy-S-ibuprofen, periplasmatic, no gene assigned.
- 2-hydroxy-S-ibuprofen [extracellular space] <=> 2-hydroxy-S-ibuprofen [periplasm]. 2-hydroxy-S-ibuprofen diffusion extracellular to periplasm, no gene assigned.
- 2-Hydroxyphenylacetate [extracellular space] <=> 2-Hydroxyphenylacetate [periplasm]. 2-Hydroxyphenylacetate diffusion extracellular to periplasm, no gene assigned.
- 2-Hydroxyphenylacetate [periplasm] + proton [periplasm] <=> 2-Hydroxyphenylacetate [cytosol] + proton [cytosol]. 2-Hydroxyphenylacetate transport in via proton symport reversible, periplasmatic, no gene assigned.
- 2-Oxobutanoate [extracellular space] <=> 2-Oxobutanoate [periplasm]. 2-Oxobutanoate diffusion extracellular to periplasm, no gene assigned.
- 2-Oxobutanoate [periplasm] + proton [periplasm] <=> 2-Oxobutanoate [cytosol] + proton [cytosol]. 2-Oxobutanoate transport via proton symport, reversible, periplasmatic, no gene assigned.
- 2-Hydroxy Carbamazepine Glucuronide [extracellular space] <=> 2-Hydroxy Carbamazepine Glucuronide [periplasm]. 2-Hydroxy Carbamazepine Glucuronide diffusion extracellular to periplasm, no gene assigned.
- 2-Hydroxy Carbamazepine Glucuronide [periplasm] + proton [periplasm] => 2-Hydroxy Carbamazepine Glucuronide [cytosol] + proton [cytosol]. Glucuronate transport in via proton symport 2-Hydroxy Carbamazepine Glucuronide, periplasmatic, no gene assigned.
- 2-Hydroxycarbamazepine [cytosol] => 2-Hydroxycarbamazepine [periplasm]. beta-glucuronidase reaction product export 2-Hydroxycarbamazepine, periplasmatic, no gene assigned.
- 2-Hydroxycarbamazepine [extracellular space] <=> 2-Hydroxycarbamazepine [periplasm]. 2-Hydroxycarbamazepine diffusion extracellular to periplasm, no gene assigned.
- 2-Hydroxymetronidazole Glucuronide [extracellular space] <=> 2-Hydroxymetronidazole Glucuronide [periplasm]. 2-Hydroxymetronidazole Glucuronide diffusion extracellular to periplasm, no gene assigned.
- 2-Hydroxymetronidazole Glucuronide [periplasm] + proton [periplasm] => 2-Hydroxymetronidazole Glucuronide [cytosol] + proton [cytosol]. Glucuronate transport in via proton symport 2-Hydroxymetronidazole Glucuronide, periplasmatic, no gene assigned.
- 2-Hydroxymetronidazole [cytosol] => 2-Hydroxymetronidazole [periplasm]. beta-glucuronidase reaction product export 2-Hydroxymetronidazole, periplasmatic, no gene assigned.
- 2-Hydroxymetronidazole [extracellular space] <=> 2-Hydroxymetronidazole [periplasm]. 2-Hydroxymetronidazole diffusion extracellular to periplasm, no gene assigned.
- 3-hydroxy S-ibuprofen-glucuronide [extracellular space] <=> 3-hydroxy S-ibuprofen-glucuronide [periplasm]. 3-hydroxy S-ibuprofen-glucuronide diffusion extracellular to periplasm, no gene assigned.
- 3-hydroxy S-ibuprofen-glucuronide [periplasm] + proton [periplasm] => 3-hydroxy S-ibuprofen-glucuronide [cytosol] + proton [cytosol]. Glucuronate transport in via proton symport (in),3-hydroxy S-ibuprofen-glucuronide, periplasmatic, no gene assigned.
- 3-hydroxy S-ibuprofen [cytosol] => 3-hydroxy S-ibuprofen [periplasm]. beta-glucuronidase reaction product export,3-hydroxy S-ibuprofen, periplasmatic, no gene assigned.
- 3-hydroxy S-ibuprofen [extracellular space] <=> 3-hydroxy S-ibuprofen [periplasm]. 3-hydroxy S-ibuprofen diffusion extracellular to periplasm, no gene assigned.
- 3-methoxy-acetaminophen [cytosol] => 3-methoxy-acetaminophen [periplasm]. beta-glucuronidase reaction product export 3-methoxy-acetaminophen, periplasmatic, no gene assigned.
- 3-methoxy-acetaminophen [extracellular space] <=> 3-methoxy-acetaminophen [periplasm]. 3-methoxy-acetaminophen diffusion extracellular to periplasm, no gene assigned.
- 3-Hydroxy Carbamazepine Glucuronide [extracellular space] <=> 3-Hydroxy Carbamazepine Glucuronide [periplasm]. 3-Hydroxy Carbamazepine Glucuronide diffusion extracellular to periplasm, no gene assigned.
- 3-Hydroxy Carbamazepine Glucuronide [periplasm] + proton [periplasm] => 3-Hydroxy Carbamazepine Glucuronide [cytosol] + proton [cytosol]. Glucuronate transport in via proton symport 3-Hydroxy Carbamazepine Glucuronide, periplasmatic, no gene assigned.
- 3-Hydroxycarbamazepine [cytosol] => 3-Hydroxycarbamazepine [periplasm]. beta-glucuronidase reaction product export 3-Hydroxycarbamazepine, periplasmatic, no gene assigned.
- 3-Hydroxycarbamazepine [extracellular space] <=> 3-Hydroxycarbamazepine [periplasm]. 3-Hydroxycarbamazepine diffusion extracellular to periplasm, no gene assigned.
- 3-Hydroxydesloratadine Glucuronide [extracellular space] <=> 3-Hydroxydesloratadine Glucuronide [periplasm]. 3-Hydroxydesloratadine Glucuronide diffusion extracellular to periplasm, no gene assigned.
- 3-Hydroxydesloratadine Glucuronide [periplasm] + proton [periplasm] => 3-Hydroxydesloratadine Glucuronide [cytosol] + proton [cytosol]. Glucuronate transport in via proton symport 3-Hydroxydesloratadine Glucuronide, periplasmatic, no gene assigned.
- 3-Hydroxydesloratadine [cytosol] => 3-Hydroxydesloratadine [periplasm]. beta-glucuronidase reaction product export 3-Hydroxydesloratadine, periplasmatic, no gene assigned.
- 3-Hydroxydesloratadine [extracellular space] <=> 3-Hydroxydesloratadine [periplasm]. 3-Hydroxydesloratadine diffusion extracellular to periplasm, no gene assigned.
- 3-Hydroxy N-Desethylamiodarone Glucuronide (3-Hydroxy_MDEA_Glc) (M15) [extracellular space] <=> 3-Hydroxy N-Desethylamiodarone Glucuronide (3-Hydroxy_MDEA_Glc) (M15) [periplasm]. 3-Hydroxy N-Desethylamiodarone Glucuronide (3-Hydroxy_MDEA_Glc) (M15) diffusion extracellular to periplasm, no gene assigned.
- 3-Hydroxy N-Desethylamiodarone Glucuronide (3-Hydroxy_MDEA_Glc) (M15) [periplasm] + proton [periplasm] => 3-Hydroxy N-Desethylamiodarone Glucuronide (3-Hydroxy_MDEA_Glc) (M15) [cytosol] + proton [cytosol]. Glucuronate transport in via proton symport 3-Hydroxy N-Desethylamiodarone Glucuronide (3-Hydroxy_MDEA_Glc) (M15), periplasmatic, no gene assigned.
- 3-Hydroxy N-Desethylamiodarone (3-Hydroxy_MDEA) (M8) [cytosol] => 3-Hydroxy N-Desethylamiodarone (3-Hydroxy_MDEA) (M8) [periplasm]. beta-glucuronidase reaction product export 3-Hydroxy N-Desethylamiodarone (3-Hydroxy_MDEA) (M8), periplasmatic, no gene assigned.
- 3-Hydroxy N-Desethylamiodarone (3-Hydroxy_MDEA) (M8) [extracellular space] <=> 3-Hydroxy N-Desethylamiodarone (3-Hydroxy_MDEA) (M8) [periplasm]. 3-Hydroxy N-Desethylamiodarone (3-Hydroxy_MDEA) (M8) diffusion extracellular to periplasm, no gene assigned.
- 3-Hydroxymorphinan O-Glucuronide [extracellular space] <=> 3-Hydroxymorphinan O-Glucuronide [periplasm]. 3-Hydroxymorphinan O-Glucuronide diffusion extracellular to periplasm, no gene assigned.
- 3-Hydroxymorphinan O-Glucuronide [periplasm] + proton [periplasm] => 3-Hydroxymorphinan O-Glucuronide [cytosol] + proton [cytosol]. Glucuronate transport in via proton symport 3-Hydroxymorphinan O-Glucuronide, periplasmatic, no gene assigned.
- 3-Hydroxymorphinan [cytosol] => 3-Hydroxymorphinan [periplasm]. beta-glucuronidase reaction product export 3-Hydroxymorphinan, periplasmatic, no gene assigned.
- 3-Hydroxymorphinan [extracellular space] <=> 3-Hydroxymorphinan [periplasm]. 3-Hydroxymorphinan diffusion extracellular to periplasm, no gene assigned.
- 4-Aminobutanoate [extracellular space] <=> 4-Aminobutanoate [periplasm]. 4-Aminobutanoate diffusion extracellular to periplasm, no gene assigned.
- 4-Aminobutanoate [periplasm] + proton [periplasm] => 4-Aminobutanoate [cytosol] + proton [cytosol]. 4-aminobutyrate reversible transport in via proton symport, irreversible, periplasmatic, no gene assigned.
- 4-Aminobutanoate [cytosol] + L-glutamate [periplasm] <=> 4-Aminobutanoate [periplasm] + L-glutamate [cytosol]. 4-aminobutyrate/glutamate antiport, periplasmatic, no gene assigned.
- 4-Aminobenzoate [extracellular space] <=> 4-Aminobenzoate [periplasm]. 4-Aminobenzoate diffusion extracellular to periplasm, no gene assigned.
- 4-Aminobenzoate [periplasm] + proton [periplasm] => 4-Aminobenzoate [cytosol] + proton [cytosol]. 4-aminobenzoic acid transport via proton symport, periplasmatic, no gene assigned.
- 4-Dehydroxytempol 1-O-Glucuronide [extracellular space] <=> 4-Dehydroxytempol 1-O-Glucuronide [periplasm]. 4-Dehydroxytempol 1-O-Glucuronide diffusion extracellular to periplasm, no gene assigned.
- 4-Dehydroxytempol 1-O-Glucuronide [periplasm] + proton [periplasm] => 4-Dehydroxytempol 1-O-Glucuronide [cytosol] + proton [cytosol]. Glucuronate transport in via proton symport 4-Dehydroxytempol 1-O-Glucuronide, periplasmatic, no gene assigned.
- 4-Dehydroxytempol [cytosol] => 4-Dehydroxytempol [periplasm]. beta-glucuronidase reaction product export 4-Dehydroxytempol, periplasmatic, no gene assigned.
- 4-Dehydroxytempol [extracellular space] <=> 4-Dehydroxytempol [periplasm]. 4-Dehydroxytempol diffusion extracellular to periplasm, no gene assigned.
- 4-OH-midazolam-glucuronide [extracellular space] <=> 4-OH-midazolam-glucuronide [periplasm]. 4-OH-midazolam-glucuronide diffusion extracellular to periplasm, no gene assigned.
- 4-OH-midazolam-glucuronide [periplasm] + proton [periplasm] => 4-OH-midazolam-glucuronide [cytosol] + proton [cytosol]. Glucuronate transport in via proton symport 4-OH-midazolam-glucuronide, periplasmatic, no gene assigned.
- 4-OH-midazolam [cytosol] => 4-OH-midazolam [periplasm]. beta-glucuronidase reaction product export 4-OH-midazolam, periplasmatic, no gene assigned.
- 4-OH-midazolam [extracellular space] <=> 4-OH-midazolam [periplasm]. 4-OH-midazolam diffusion extracellular to periplasm, no gene assigned.
- 4-Hydroxydiclofenac Glucuronide [extracellular space] <=> 4-Hydroxydiclofenac Glucuronide [periplasm]. 4-Hydroxydiclofenac Glucuronide diffusion extracellular to periplasm, no gene assigned.
- 4-Hydroxydiclofenac Glucuronide [periplasm] + proton [periplasm] => 4-Hydroxydiclofenac Glucuronide [cytosol] + proton [cytosol]. Glucuronate transport in via proton symport 4-Hydroxydiclofenac Glucuronide, periplasmatic, no gene assigned.
- 4-Hydroxydiclofenac [cytosol] => 4-Hydroxydiclofenac [periplasm]. beta-glucuronidase reaction product export 4-Hydroxydiclofenac, periplasmatic, no gene assigned.
- 4-Hydroxydiclofenac [extracellular space] <=> 4-Hydroxydiclofenac [periplasm]. 4-Hydroxydiclofenac diffusion extracellular to periplasm, no gene assigned.
- 4-Hydroxybenzyl Ketoprofen Glucuronide [extracellular space] <=> 4-Hydroxybenzyl Ketoprofen Glucuronide [periplasm]. 4-Hydroxybenzyl Ketoprofen Glucuronide diffusion extracellular to periplasm, no gene assigned.
- 4-Hydroxybenzyl Ketoprofen Glucuronide [periplasm] + proton [periplasm] => 4-Hydroxybenzyl Ketoprofen Glucuronide [cytosol] + proton [cytosol]. Glucuronate transport in via proton symport 4-Hydroxybenzyl Ketoprofen Glucuronide, periplasmatic, no gene assigned.
- 4-Hydroxybenzyl Ketoprofen [cytosol] => 4-Hydroxybenzyl Ketoprofen [periplasm]. beta-glucuronidase reaction product export 4-Hydroxybenzyl Ketoprofen, periplasmatic, no gene assigned.
- 4-Hydroxybenzyl Ketoprofen [extracellular space] <=> 4-Hydroxybenzyl Ketoprofen [periplasm]. 4-Hydroxybenzyl Ketoprofen diffusion extracellular to periplasm, no gene assigned.
- 4-Hydroxy Levamisole Glucuronide [extracellular space] <=> 4-Hydroxy Levamisole Glucuronide [periplasm]. 4-Hydroxy Levamisole Glucuronide diffusion extracellular to periplasm, no gene assigned.
- 4-Hydroxy Levamisole Glucuronide [periplasm] + proton [periplasm] => 4-Hydroxy Levamisole Glucuronide [cytosol] + proton [cytosol]. Glucuronate transport in via proton symport 4-Hydroxy Levamisole Glucuronide, periplasmatic, no gene assigned.
- 4-Hydroxy Levamisole (M1) [cytosol] => 4-Hydroxy Levamisole (M1) [periplasm]. beta-glucuronidase reaction product export 4-Hydroxy Levamisole (M1), periplasmatic, no gene assigned.
- 4-Hydroxy Levamisole (M1) [extracellular space] <=> 4-Hydroxy Levamisole (M1) [periplasm]. 4-Hydroxy Levamisole (M1) diffusion extracellular to periplasm, no gene assigned.
- 4-Hydroxymethamphetamine Glucuronide [extracellular space] <=> 4-Hydroxymethamphetamine Glucuronide [periplasm]. 4-Hydroxymethamphetamine Glucuronide diffusion extracellular to periplasm, no gene assigned.
- 4-Hydroxymethamphetamine Glucuronide [periplasm] + proton [periplasm] => 4-Hydroxymethamphetamine Glucuronide [cytosol] + proton [cytosol]. Glucuronate transport in via proton symport 4-Hydroxymethamphetamine Glucuronide, periplasmatic, no gene assigned.
- 4-Hydroxymethamphetamine [cytosol] => 4-Hydroxymethamphetamine [periplasm]. beta-glucuronidase reaction product export 4-Hydroxymethamphetamine, periplasmatic, no gene assigned.
- 4-Hydroxymethamphetamine [extracellular space] <=> 4-Hydroxymethamphetamine [periplasm]. 4-Hydroxymethamphetamine diffusion extracellular to periplasm, no gene assigned.
- 4-Hydroxypropranolol Glucuronide [extracellular space] <=> 4-Hydroxypropranolol Glucuronide [periplasm]. 4-Hydroxypropranolol Glucuronide diffusion extracellular to periplasm, no gene assigned.
- 4-Hydroxypropranolol Glucuronide [periplasm] + proton [periplasm] => 4-Hydroxypropranolol Glucuronide [cytosol] + proton [cytosol]. Glucuronate transport in via proton symport 4-Hydroxypropranolol Glucuronide, periplasmatic, no gene assigned.
- 4-Hydroxypropanolol [cytosol] => 4-Hydroxypropanolol [periplasm]. beta-glucuronidase reaction product export 4-Hydroxypropanolol, periplasmatic, no gene assigned.
- 4-Hydroxypropanolol [extracellular space] <=> 4-Hydroxypropanolol [periplasm]. 4-Hydroxypropanolol diffusion extracellular to periplasm, no gene assigned.
- 4-Hydroxy Triazolam Glucuronide [extracellular space] <=> 4-Hydroxy Triazolam Glucuronide [periplasm]. 4-Hydroxy Triazolam Glucuronide diffusion extracellular to periplasm, no gene assigned.
- 4-Hydroxy Triazolam Glucuronide [periplasm] + proton [periplasm] => 4-Hydroxy Triazolam Glucuronide [cytosol] + proton [cytosol]. Glucuronate transport in via proton symport 4-Hydroxy Triazolam Glucuronide, periplasmatic, no gene assigned.
- 4-Hydroxytriazolam [cytosol] => 4-Hydroxytriazolam [periplasm]. beta-glucuronidase reaction product export 4-Hydroxytriazolam, periplasmatic, no gene assigned.
- 4-Hydroxytriazolam [extracellular space] <=> 4-Hydroxytriazolam [periplasm]. 4-Hydroxytriazolam diffusion extracellular to periplasm, no gene assigned.
- 4-Hydroxyvoriconazole Glucuronide [extracellular space] <=> 4-Hydroxyvoriconazole Glucuronide [periplasm]. 4-Hydroxyvoriconazole Glucuronide diffusion extracellular to periplasm, no gene assigned.
- 4-Hydroxyvoriconazole Glucuronide [periplasm] + proton [periplasm] => 4-Hydroxyvoriconazole Glucuronide [cytosol] + proton [cytosol]. Glucuronate transport in via proton symport 4-Hydroxyvoriconazole Glucuronide, periplasmatic, no gene assigned.
- 4-Hydroxyvoriconazole [cytosol] => 4-Hydroxyvoriconazole [periplasm]. beta-glucuronidase reaction product export 4-Hydroxyvoriconazole, periplasmatic, no gene assigned.
- 4-Hydroxyvoriconazole [extracellular space] <=> 4-Hydroxyvoriconazole [periplasm]. 4-Hydroxyvoriconazole diffusion extracellular to periplasm, no gene assigned.
- 5-Aminosalicylic Acid (Mesalamine) [extracellular space] <=> 5-Aminosalicylic Acid (Mesalamine) [periplasm]. 5-aminosalicylic acid (Mesalamine) diffusion extracellular to periplasm, no gene assigned.
- 5-Aminosalicylic Acid (Mesalamine) [periplasm] <=> 5-Aminosalicylic Acid (Mesalamine) [cytosol]. 5-aminosalicylic acid permease, periplasmatic, no gene assigned.
- 5-Fluorouracil [extracellular space] <=> 5-Fluorouracil [periplasm]. 5-Fluorouracil diffusion extracellular to periplasm, no gene assigned.
- 5-Fluorouracil [periplasm] <=> 5-Fluorouracil [cytosol]. 5-Fluorouracil transport via Faciliated Diffusion, periplasmatic, no gene assigned.
- 5-Methylthioadenosine [extracellular space] <=> 5-Methylthioadenosine [periplasm]. 5-Methylthioadenosine diffusion extracellular to periplasm, no gene assigned.
- 5-Methylthioadenosine [periplasm] <=> 5-Methylthioadenosine [cytosol]. Transport of 5-S-Methyl-5-Thioadenosine, periplasmatic, no gene assigned.
- 5-Methyltetrahydrofolate [extracellular space] <=> 5-Methyltetrahydrofolate [periplasm]. 5-Methyltetrahydrofolate diffusion extracellular to periplasm, no gene assigned.
- 5-hydroxy-fluvastatin-glucuronide [extracellular space] <=> 5-hydroxy-fluvastatin-glucuronide [periplasm]. 5-hydroxy-fluvastatin-glucuronide diffusion extracellular to periplasm, no gene assigned.
- 5-hydroxy-fluvastatin-glucuronide [periplasm] + proton [periplasm] => 5-hydroxy-fluvastatin-glucuronide [cytosol] + proton [cytosol]. Glucuronate transport in via proton symport 5-hydroxy-fluvastatin-glucuronide, periplasmatic, no gene assigned.
- 5-hydroxy-fluvastatin [cytosol] => 5-hydroxy-fluvastatin [periplasm]. beta-glucuronidase reaction product export 5-hydroxy-fluvastatin, periplasmatic, no gene assigned.
- 5-hydroxy-fluvastatin [extracellular space] <=> 5-hydroxy-fluvastatin [periplasm]. 5-hydroxy-fluvastatin diffusion extracellular to periplasm, no gene assigned.
- 5-Hydroxy-Sulfapyridine-O-Glucuronide [extracellular space] <=> 5-Hydroxy-Sulfapyridine-O-Glucuronide [periplasm]. 5-Hydroxy-Sulfapyridine-O-Glucuronide diffusion extracellular to periplasm, no gene assigned.
- 5-Hydroxy-Sulfapyridine-O-Glucuronide [periplasm] + proton [periplasm] => 5-Hydroxy-Sulfapyridine-O-Glucuronide [cytosol] + proton [cytosol]. Glucuronate transport in via proton symport 5-Hydroxy-Sulfapyridine-O-Glucuronide, periplasmatic, no gene assigned.
- 5-Hydroxy-Sulfapyridine [cytosol] => 5-Hydroxy-Sulfapyridine [periplasm]. beta-glucuronidase reaction product export 5-Hydroxy-Sulfapyridine, periplasmatic, no gene assigned.
- 5-Hydroxy-Sulfapyridine [extracellular space] <=> 5-Hydroxy-Sulfapyridine [periplasm]. 5-Hydroxy-Sulfapyridine diffusion extracellular to periplasm, no gene assigned.
- 6-beta-OH-gliclazide-glucuronide [extracellular space] <=> 6-beta-OH-gliclazide-glucuronide [periplasm]. 6-beta-OH-gliclazide-glucuronide diffusion extracellular to periplasm, no gene assigned.
- 6-beta-OH-gliclazide-glucuronide [periplasm] + proton [periplasm] => 6-beta-OH-gliclazide-glucuronide [cytosol] + proton [cytosol]. Glucuronate transport in via proton symport 6-beta-OH-gliclazide-glucuronide, periplasmatic, no gene assigned.
- 6-beta-OH-gliclazide [cytosol] => 6-beta-OH-gliclazide [periplasm]. beta-glucuronidase reaction product export 6-beta-OH-gliclazide, periplasmatic, no gene assigned.
- 6-beta-OH-gliclazide [extracellular space] <=> 6-beta-OH-gliclazide [periplasm]. 6-beta-OH-gliclazide diffusion extracellular to periplasm, no gene assigned.
- 6-hydroxy-fluvastatin-glucuronide [extracellular space] <=> 6-hydroxy-fluvastatin-glucuronide [periplasm]. 6-hydroxy-fluvastatin-glucuronide diffusion extracellular to periplasm, no gene assigned.
- 6-hydroxy-fluvastatin-glucuronide [periplasm] + proton [periplasm] => 6-hydroxy-fluvastatin-glucuronide [cytosol] + proton [cytosol]. Glucuronate transport in via proton symport 6-hydroxy-fluvastatin-glucuronide, periplasmatic, no gene assigned.
- 6-hydroxy-fluvastatin [cytosol] => 6-hydroxy-fluvastatin [periplasm]. beta-glucuronidase reaction product export 6-hydroxy-fluvastatin, periplasmatic, no gene assigned.
- 6-hydroxy-fluvastatin [extracellular space] <=> 6-hydroxy-fluvastatin [periplasm]. 6-hydroxy-fluvastatin diffusion extracellular to periplasm, no gene assigned.
- 7-beta-OH-gliclazide-glucuronide [extracellular space] <=> 7-beta-OH-gliclazide-glucuronide [periplasm]. 7-beta-OH-gliclazide-glucuronide diffusion extracellular to periplasm, no gene assigned.
- 7-beta-OH-gliclazide-glucuronide [periplasm] + proton [periplasm] => 7-beta-OH-gliclazide-glucuronide [cytosol] + proton [cytosol]. Glucuronate transport in via proton symport (in),7-beta-OH-gliclazide-glucuronide, periplasmatic, no gene assigned.
- 7-beta-OH-gliclazide [cytosol] => 7-beta-OH-gliclazide [periplasm]. beta-glucuronidase reaction product export,7-beta-OH-gliclazide, periplasmatic, no gene assigned.
- 7-beta-OH-gliclazide [extracellular space] <=> 7-beta-OH-gliclazide [periplasm]. 7-beta-OH-gliclazide diffusion extracellular to periplasm, no gene assigned.
- 7-Dehydrochenodeoxycholate [extracellular space] <=> 7-Dehydrochenodeoxycholate [periplasm]. 7-Dehydrochenodeoxycholate diffusion extracellular to periplasm, no gene assigned.
- 3alpha,12alpha-Dihydroxy-7-oxo-5beta-cholanate [extracellular space] <=> 3alpha,12alpha-Dihydroxy-7-oxo-5beta-cholanate [periplasm]. 3alpha,12alpha-Dihydroxy-7-oxo-5beta-cholanate diffusion extracellular to periplasm, no gene assigned.
- 3alpha,12alpha-Dihydroxy-7-oxo-5beta-cholanate [periplasm] + proton [periplasm] <=> 3alpha,12alpha-Dihydroxy-7-oxo-5beta-cholanate [cytosol] + proton [cytosol]. Bile acid transport, 7-Dehydrocholate, periplasmatic, no gene assigned.
- 7-hydroxy-Efavirenz Glucuronide [extracellular space] <=> 7-hydroxy-Efavirenz Glucuronide [periplasm]. 7-hydroxy-Efavirenz Glucuronide diffusion extracellular to periplasm, no gene assigned.
- 7-hydroxy-Efavirenz Glucuronide [periplasm] + proton [periplasm] => 7-hydroxy-Efavirenz Glucuronide [cytosol] + proton [cytosol]. Glucuronate transport in via proton symport 7-hydroxy-Efavirenz Glucuronide, periplasmatic, no gene assigned.
- 7-hydroxy-Efavirenz [cytosol] => 7-hydroxy-Efavirenz [periplasm]. beta-glucuronidase reaction product export 7-hydroxy-Efavirenz, periplasmatic, no gene assigned.
- 7-hydroxy-Efavirenz [extracellular space] <=> 7-hydroxy-Efavirenz [periplasm]. 7-hydroxy-Efavirenz diffusion extracellular to periplasm, no gene assigned.
- 8,14-Dihydroxyefavirenz Glucuronide [extracellular space] <=> 8,14-Dihydroxyefavirenz Glucuronide [periplasm]. 8,14-Dihydroxyefavirenz Glucuronide diffusion extracellular to periplasm, no gene assigned.
- 8,14-Dihydroxyefavirenz Glucuronide [periplasm] + proton [periplasm] => 8,14-Dihydroxyefavirenz Glucuronide [cytosol] + proton [cytosol]. Glucuronate transport in via proton symport 8 14-Dihydroxyefavirenz Glucuronide, periplasmatic, no gene assigned.
- 8,14-Dihydroxyefavirenz [cytosol] => 8,14-Dihydroxyefavirenz [periplasm]. beta-glucuronidase reaction product export 8 14-Dihydroxyefavirenz, periplasmatic, no gene assigned.
- 8,14-Dihydroxyefavirenz [extracellular space] <=> 8,14-Dihydroxyefavirenz [periplasm]. 8,14-Dihydroxyefavirenz diffusion extracellular to periplasm, no gene assigned.
- 8-hydroxy-Efavirenz Glucuronide [extracellular space] <=> 8-hydroxy-Efavirenz Glucuronide [periplasm]. 8-hydroxy-Efavirenz Glucuronide diffusion extracellular to periplasm, no gene assigned.
- 8-hydroxy-Efavirenz Glucuronide [periplasm] + proton [periplasm] => 8-hydroxy-Efavirenz Glucuronide [cytosol] + proton [cytosol]. Glucuronate transport in via proton symport 8-hydroxy-Efavirenz Glucuronide, periplasmatic, no gene assigned.
- 8-hydroxy-Efavirenz [cytosol] => 8-hydroxy-Efavirenz [periplasm]. beta-glucuronidase reaction product export 8-hydroxy-Efavirenz, periplasmatic, no gene assigned.
- 8-hydroxy-Efavirenz [extracellular space] <=> 8-hydroxy-Efavirenz [periplasm]. 8-hydroxy-Efavirenz diffusion extracellular to periplasm, no gene assigned.
- N-Acetyl-5-Aminosalicylic Acid [cytosol] <=> N-Acetyl-5-Aminosalicylic Acid [periplasm]. N-Acetyl-5-Aminosalicylic Acid permease, periplasmatic, no gene assigned.
- N-Acetyl-5-Aminosalicylic Acid [extracellular space] <=> N-Acetyl-5-Aminosalicylic Acid [periplasm]. N-Acetyl-5-Aminosalicylic Acid diffusion extracellular to periplasm, no gene assigned.
- Acetoacetate [extracellular space] <=> Acetoacetate [periplasm]. acetoacetate diffusion extracellular to periplasm, no gene assigned.
- Acetoacetate [periplasm] + proton [periplasm] <=> Acetoacetate [cytosol] + proton [cytosol]. Acetoacetate Transport via Proton Symport, periplasmatic, no gene assigned.
- Acetaldehyde [extracellular space] <=> Acetaldehyde [periplasm]. acetaldehyde diffusion extracellular to periplasm, no gene assigned.
- Acetaldehyde [periplasm] <=> Acetaldehyde [cytosol]. Acetaldehyde Reversible Transport, periplasmatic, no gene assigned.
- N-acetyl-D-glucosamine [extracellular space] <=> N-acetyl-D-glucosamine [periplasm]. N-acetyl-D-glucosamine diffusion extracellular to periplasm, no gene assigned.
- N-acetyl-D-glucosamine [periplasm] + Phosphoenolpyruvate [cytosol] => N-acetyl-D-glucosamine 6-phosphate(2-) [cytosol] + Pyruvate [cytosol]. N-Acetyl-D-glucosamine transport via PEP:Pyr PTS, periplasmatic, no gene assigned.
- N-Acetylisoniazid [cytosol] <=> N-Acetylisoniazid [periplasm]. N-Acetylisoniazid permease, periplasmatic, no gene assigned.
- N-Acetylisoniazid [extracellular space] <=> N-Acetylisoniazid [periplasm]. N-Acetylisoniazid diffusion extracellular to periplasm, no gene assigned.
- Acetaminophen glucuronide [extracellular space] <=> Acetaminophen glucuronide [periplasm]. Acetaminophen glucuronide diffusion extracellular to periplasm, no gene assigned.
- Acetaminophen glucuronide [periplasm] + proton [periplasm] => Acetaminophen glucuronide [cytosol] + proton [cytosol]. Glucuronate transport in via proton symport Acetaminophen glucuronide, periplasmatic, no gene assigned.
- Acetaminophen Glucuronide [extracellular space] <=> Acetaminophen Glucuronide [periplasm]. Acetaminophen Glucuronide diffusion extracellular to periplasm, no gene assigned.
- Acetaminophen Glucuronide [periplasm] + proton [periplasm] => Acetaminophen Glucuronide [cytosol] + proton [cytosol]. Glucuronate transport in via proton symport Acetaminophen Glucuronide, periplasmatic, no gene assigned.
- acetaminophen/ paracetamol [cytosol] => acetaminophen/ paracetamol [periplasm]. beta-glucuronidase reaction product export Acetaminophen, periplasmatic, no gene assigned.
- acetaminophen/ paracetamol [extracellular space] <=> acetaminophen/ paracetamol [periplasm]. acetaminophen/ paracetamol diffusion extracellular to periplasm, no gene assigned.
- Acetyl 4-Aminobenzoylglycine Glucuronide [extracellular space] <=> Acetyl 4-Aminobenzoylglycine Glucuronide [periplasm]. Acetyl 4-Aminobenzoylglycine Glucuronide diffusion extracellular to periplasm, no gene assigned.
- Acetyl 4-Aminobenzoylglycine Glucuronide [periplasm] + proton [periplasm] => Acetyl 4-Aminobenzoylglycine Glucuronide [cytosol] + proton [cytosol]. Glucuronate transport in via proton symport Acetyl 4-Aminobenzoylglycine Glucuronide, periplasmatic, no gene assigned.
- Acetyl 4-Aminobenzoylglycine [cytosol] => Acetyl 4-Aminobenzoylglycine [periplasm]. beta-glucuronidase reaction product export Acetyl 4-Aminobenzoylglycine, periplasmatic, no gene assigned.
- Acetyl 4-Aminobenzoylglycine [extracellular space] <=> Acetyl 4-Aminobenzoylglycine [periplasm]. Acetyl 4-Aminobenzoylglycine diffusion extracellular to periplasm, no gene assigned.
- Acetate [extracellular space] <=> Acetate [periplasm]. acetate diffusion extracellular to periplasm, no gene assigned.
- Acetate [periplasm] <=> Acetate [cytosol]. acetate transporter, periplasmatic, no gene assigned.
- Adenosine [extracellular space] <=> Adenosine [periplasm]. Adenosine diffusion extracellular to periplasm, no gene assigned.
- Adenosine [periplasm] + proton [periplasm] <=> Adenosine [cytosol] + proton [cytosol]. Adenosine Transport Cnt3, periplasmatic, no gene assigned.
- Adenosylcobalamin [extracellular space] <=> Adenosylcobalamin [periplasm]. Adenosylcobalamin diffusion extracellular to periplasm, no gene assigned.
- Adenosylcobalamin [periplasm] + ATP [cytosol] + Water [cytosol] => Adenosylcobalamin [cytosol] + ADP [cytosol] + proton [cytosol] + hydrogenphosphate [cytosol]. Adenosylcobalamin transport via ABC system, periplasmatic, no gene assigned.
- Adenosylcobalamin [cytosol] => Adenosylcobalamin [periplasm]. Release of B12 by SIMPle Diffusion, periplasmatic, no gene assigned.
- 2-Oxoglutarate [extracellular space] <=> 2-Oxoglutarate [periplasm]. 2-Oxoglutarate diffusion extracellular to periplasm, no gene assigned.
- 2-Oxoglutarate [periplasm] + proton [periplasm] <=> 2-Oxoglutarate [cytosol] + proton [cytosol]. 2-oxoglutarate reversible transport via symport, periplasmatic, no gene assigned.
- L-alanyl-L-aspartate [extracellular space] <=> L-alanyl-L-aspartate [periplasm]. L-alanyl-L-aspartate diffusion extracellular to periplasm, no gene assigned.
- L-alanyl-L-aspartate [periplasm] + ATP [cytosol] + Water [cytosol] => ADP [cytosol] + L-alanyl-L-aspartate [cytosol] + proton [cytosol] + hydrogenphosphate [cytosol]. L-alanyl-L-aspartate transport via ABC system, periplasmatic, no gene assigned.